Model Exported from COBRA Toolbox (emilpaulitz/PCM): MetaCyc:3,8-divinyl-chlorophyllide a biosynthesis I (aerobic, light-dependent)
Organism: an organism or community that the file does not name
4 reactions and 8 genes.

1. uroporphyrinogen III decarboxylase d0 (UPPD_h), EC 4.1.1.37
   4 H+, proton + Uroporphyrinogen_III → 4 CO2, carbon dioxide + Coproporphyrinogen_III  (chloroplast)
   Genes: LOC4326635 or LOC4332771 or lcl_NC_029258.1_prot_XP_015630467.1_2264
   KEGG R03197

2. coproporphyrinogen III oxidase d0 (CPPGO_h), EC 1.3.3.3
   O2, oxygen + 2 H+, proton + Coproporphyrinogen_III → 2 H2O, water + 2 CO2, carbon dioxide + Protoporphyrinogen_IX  (chloroplast)
   Genes: LOC4336951
   KEGG R03220

3. protoporphyrinogen-IX:oxygen oxidoreductase (R03222), EC 1.3.3.4
   3 O2, oxygen + Protoporphyrinogen_IX → 3 Hydrogen peroxide + Protoporphyrin  (chloroplast)
   Genes: LOC4327918 or LOC4336237

4. magnesium-protoporphyrin IX monomethyl ester (oxidative) cyclase (MgPPOR_h2), EC 1.14.13.81
   NADPH + O2, oxygen + H+, proton + 13(1)-Hydroxy-magnesium-protoporphyrin IX 13-monomethyl ester → 2 H2O, water + NADP+ + 13(1)-Oxo-magnesium-protoporphyrin IX 13-monomethyl ester  (chloroplast)
   Genes: LOC4326901 or lcl_NC_029256.1_prot_XP_015622109.1_1598
   KEGG R06266

Genes: LOC4327918, LOC4336237, LOC4326635, LOC4332771, lcl_NC_029258.1_prot_XP_015630467.1_2264, LOC4336951, LOC4326901, lcl_NC_029256.1_prot_XP_015622109.1_1598